Model Exported from COBRA Toolbox (Chao-NNU/Pan-genome-sacle-metabolic-model-of-Aspergillus): Reactions with no subsystem (part 5 of 7)
Organism: Aspergillus fumigatus
1233 reactions and 522 genes.

reaction | equation | compartment | EC | gene rule | PMID
UF01418_C: ATP:1D-myo-inositol 1-diphosphate 2.3.4.5.6-pentakisphosphate 5-phosphotransferase (2.7.4.21) | ATP(4-) + H+ + 1-diphospho-1D-myo-inositol 2,3,4,5,6-pentakisphosphate(13-) -> ADP(3-) + 1,5-bis(diphospho)-1D-myo-inositol 2,3,4,6-tetrakisphosphate(13-) | cytosol | 2.7.4.21 | KAH2085763.1 | -
UF01849_C: (3.6.1.52) | H2O + 1,5-bis(diphospho)-1D-myo-inositol 2,3,4,6-tetrakisphosphate(13-) -> 2 H+ + phosphate + 1-diphospho-1D-myo-inositol 2,3,4,5,6-pentakisphosphate(13-) | cytosol | 3.6.1.52 | KAH2085182.1 | -
UF01426_C: ATP:dAMP phosphotransferase (2.7.4.3|2.7.4.11) | ATP(4-) + dAMP(2-) -> ADP(3-) + dADP(3-) | cytosol | 2.7.4.3, 2.7.4.11 | KAH2073502.1 or KAH2064065.1 | -
UF01886_C: 1-(5-phospho-D-ribosyl)-5-amino-4-imidazolecarboxylate carboxy-lyase (4.1.1.21) | 5-amino-1-(5-phosphonato-D-ribosyl)imidazol-3-ium + ATP(4-) + CO2 + H2O -> 5-amino-1-(5-phosphonato-D-ribosyl)imidazolium-4-carboxylate(2-) + ADP(3-) + 2 H+ + phosphate | cytosol | 4.1.1.21 | KAH2067440.1 | -
UF01885_C: phosphoribosylaminoimidazole carboxylase (4.1.1.21) | 5-amino-1-(5-phosphonato-D-ribosyl)imidazol-3-ium + CO2 <-> 5-amino-1-(5-phosphonato-D-ribosyl)imidazolium-4-carboxylate(2-) + H+ | cytosol | 4.1.1.21 | KAH2067440.1 | -
UF02152_C: ATP diphosphate-lyase (cyclizing; 3'.5'-cyclic-AMP-forming) (4.6.1.1) | ATP(4-) -> 3',5'-cyclic AMP(1-) + diphosphate(3-) | cytosol | 4.6.1.1 | KAH2083794.1 | -
UF01700_C: adenosine 3'.5'-phosphate 5'-nucleotidohydrolase (3.1.4.17|3.1.4.53) | 3',5'-cyclic AMP(1-) + H2O -> AMP(2-) + H+ | cytosol | 3.1.4.17, 3.1.4.53 | KAH2088044.1 | -
UF02370_C: phosphoribosylformylglycinamidine cyclo-ligase (6.3.3.1) | ATP(4-) + 2-formamido-N(1)-(5-phospho-D-ribosyl)acetamidine -> ADP(3-) + 5-amino-1-(5-phosphonato-D-ribosyl)imidazol-3-ium + 2 H+ + phosphate | cytosol | 6.3.3.1 | KAH2088021.1 | -
UF02382_C: Xanthosine-5'-phosphate:ammonia ligase (AMP-forming) (6.3.5.2) | ATP(4-) + ammonium + 5'-xanthylate(2-) -> AMP(2-) + GMP(2-) + 2 H+ + diphosphate(3-) | cytosol | 6.3.5.2 | KAH2078860.1 | -
UF01275_C: ATP:D-glucosamine 6-phosphotransferase (2.7.1.1|2.7.1.8) | ATP(4-) + D-glucosamine(1+) -> ADP(3-) + alpha-D-glucosamine 6-phosphate + H+ | cytosol | 2.7.1.1, 2.7.1.8 | KAH2082024.1 | -
UF01332_C: ATP:pyridoxal 5'-phosphotransferase (2.7.1.35) | ATP(4-) + pyridoxaminium(1+) -> ADP(3-) + H+ + pyridoxamine 5'-phosphate(1-) | cytosol | 2.7.1.35 | KAH2078340.1 | -
UF00756_C: Pyridoxamine-5'-phosphate:oxygen oxidoreductase (deaminating) (1.4.3.5) | H2O + dioxygen + pyridoxamine 5'-phosphate(1-) -> hydrogen peroxide + ammonium + pyridoxal 5'-phosphate(2-) | cytosol | 1.4.3.5 | KAH2089258.1 | -
UF01334_C: ATP:pyridoxine 5'-phosphotransferase (2.7.1.35) | ATP(4-) + pyridoxine -> ADP(3-) + H+ + pyridoxine 5'-phosphate(2-) | cytosol | 2.7.1.35 | KAH2078340.1 | -
UF00755_C: Pyridoxine 5-phosphate:oxygen oxidoreductase (1.4.3.5) | dioxygen + pyridoxine 5'-phosphate(2-) -> hydrogen peroxide + pyridoxal 5'-phosphate(2-) | cytosol | 1.4.3.5 | KAH2089258.1 | -
UF01373_C: ATP:D-galactose 1-phosphotransferase (2.7.1.6) | ATP(4-) + D-galactopyranose -> ADP(3-) + alpha-D-galactose 1-phosphate(2-) + H+ | cytosol | 2.7.1.6 | KAH2077442.1 | -
UF01787_C: 5-oxo-L-proline amidohydrolase (ATP-hydrolysing) (3.5.2.9) | 5-oxo-L-prolinate + ATP(4-) + 2 H2O -> ADP(3-) + L-glutamate + H+ + phosphate | cytosol | 3.5.2.9 | KAH2089958.1 | -
UF01836_C: P1.P4-bis(5'-adenosyl)-tetraphosphate nucleotidebisphosphohydrolase (3.6.1.41) | P(1),P(4)-bis(5'-adenosyl) tetraphosphate(4-) + H2O -> 2 ADP(3-) + 2 H+ | cytosol | 3.6.1.41, 3.6.1.29 | KAH2087364.1 | -
UF02131_c: L-threonine ammonia-lyase (4.3.1.17|4.3.1.19) | L-threonine zwitterion -> 2-oxobutanoate + ammonium | cytosol | - | KAH2081465.1 | -
UF01959_C: D-ribulose 5-phosphate formate-lyase (L-3.4-dihydroxybutan-2-one 4-phosphate-forming) (4.1.99.12) | D-ribulose 5-phosphate -> (2S)-2-hydroxy-3-oxobutyl phosphate(2-) + formate + H+ | cytosol | 4.1.99.12 | KAH2089846.1 | -
UF02228_C: N-Acetyl-D-glucosamine 1-phosphate 1.6-phosphomutase (5.4.2.3) | N-acetyl-D-glucosamine 6-phosphate <-> N-acetyl-alpha-D-glucosamine 1-phosphate(2-) | cytosol | 5.4.2.3 | KAH2080832.1 | -
UF01702_C: sn-Glycero-3-phosphoethanolamine glycerophosphohydrolase (3.1.4.2|3.1.4.46) | sn-glycero-3-phosphoethanolamine zwitterion + H2O -> ethanolaminium(1+) + sn-glycerol 3-phosphate(2-) + H+ | cytosol | 3.1.4.2, 3.1.4.46 | KAH2081158.1 | -
UF01640_C: xanthosine 5'-phosphate phosphohydrolase (3.1.3.5) | H2O + 5'-xanthylate(2-) -> phosphate + xanthosine | cytosol | 3.1.3.5 | KAH2066168.1 | -
UF01840_C: ITP phosphohydrolase (3.6.1.5) | H2O + ITP(4-) -> H+ + IDP(3-) + phosphate | cytosol | 3.6.1.5 | KAH2089228.1 | -
UF01268_C: ITP:D-glucosamine 6-phosphotransferase (2.7.1.1) | D-glucosamine(1+) + ITP(4-) -> alpha-D-glucosamine 6-phosphate + H+ + IDP(3-) | cytosol | 2.7.1.1 | KAH2082024.1 | -
UF01830_C: dUTP nucleotidohydrolase (3.6.1.9|3.6.1.19|3.6.1.23) | dUTP(4-) + H2O -> dUMP(2-) + H+ + diphosphate(3-) | cytosol | 3.6.1.9, 3.6.1.19, 3.6.1.23 | KAH2081932.1 or KAH2082614.1 | -
UF01842_C: dTTP nucleotidohydrolase (3.6.1.5) | dTTP(4-) + H2O -> dTDP(3-) + H+ + phosphate | cytosol | 3.6.1.5 | KAH2089228.1 | -
UF01633_C: O-phospho-L-serine phosphohydrolase (3.1.3.3) | H2O + O-phosphonato-L-serine -> phosphate + L-serine zwitterion | cytosol | 3.1.3.3 | KAH2091679.1 | -
UF01223_C: L-Serine:glyoxylate aminotransferase (2.6.1.45) | glyoxylate + L-serine zwitterion -> glycine zwitterion + 3-hydroxypyruvate | cytosol | 2.6.1.45 | KAH2086195.1 | -
UF02130_c: L-serine ammonia-lyase (4.3.1.17|4.3.1.19) | L-serine zwitterion -> ammonium + pyruvate | cytosol | - | KAH2081465.1 | -
UF01755_C: 10-Formyltetrahydrofolate amidohydrolase (3.5.1.10) | 10-formyltetrahydrofolate(2-) + H2O -> formate + H+ + (6S)-5,6,7,8-tetrahydrofolate | cytosol | 3.5.1.10 | KAH2083658.1 | -
UF01339_C: (3.6.1.5) | dATP(4-) + 2 H2O -> dAMP(2-) + 2 H+ + 2 diphosphate(3-) | cytosol | 3.6.1.5 | KAH2089228.1 | -
UF01425_C: adenylate kinase (2.7.4.3) | dAMP(2-) + dATP(4-) -> 2 dADP(3-) | cytosol | 2.7.4.3 | KAH2073502.1 or KAH2064065.1 | -
UF01267_C: dATP:D-glucosamine 6-phosphotransferase (2.7.1.1) | dATP(4-) + D-glucosamine(1+) -> dADP(3-) + alpha-D-glucosamine 6-phosphate + H+ | cytosol | 2.7.1.1 | KAH2082024.1 | -
UF00336_C: (S)-lactate:oxygen 2-oxidoreductase (decarboxylating) (1.13.12.4) | (S)-lactate + dioxygen -> acetate + CO2 + H2O | cytosol | 1.13.12.4 | KAH2063989.1 or KAH2072048.1 | -
UF00285_C: pyridoxine:oxygen oxidoreductase (deaminating) (1.1.3.12|1.4.3.5) | dioxygen + pyridoxine -> hydrogen peroxide + pyridoxal | cytosol | 1.1.3.12, 1.4.3.5 | KAH2089258.1 | -
UF00330_C: torulene:oxygen 4'.5'-oxidoreductase (bond-cleaving) (1.13.11.59) | dioxygen + torulene -> 3-methyl-2-butenal + 4'-apo-beta-carotenal | cytosol | 1.13.11.59 | KAH2088218.1 | -
UF00453_C: Hypoxanthine:oxygen oxidoreductase (1.17.3.2) | H2O + hypoxanthine + dioxygen -> hydrogen peroxide + 9H-xanthine | cytosol | 1.17.3.2 | KAH2084450.1 | -
UF00454_C: Xanthine:oxygen oxidoreductase (1.17.3.2) | H2O + dioxygen + 9H-xanthine -> hydrogen peroxide + 2 H+ + Urate C5H4N4O3 | cytosol | 1.17.3.2 | KAH2084450.1 | -
UF00748_C: primary-amine oxidase (1.4.3.21) | trimethylenediaminium(2+) + H2O + dioxygen -> 3-aminopropanal + hydrogen peroxide + H+ + ammonium | cytosol | 1.4.3.21 | KAH2085528.1 or KAH2082615.1 or KAH2072833.1 or KAH2082010.1 | -
UF00754_C: Pyridoxamine:oxygen oxidoreductase (deaminating) (1.4.3.5) | H2O + dioxygen + pyridoxaminium(1+) -> hydrogen peroxide + ammonium + pyridoxal | cytosol | 1.4.3.5 | KAH2089258.1 | -
UF00784_C: spermidine:(acceptor) oxidoreductase (1.5.3.14) | H2O + dioxygen + spermidine(3+) -> trimethylenediaminium(2+) + 4-ammoniobutanal + hydrogen peroxide | cytosol | 1.5.3.14 | KAH2063882.1 | -
UF00785_C: spermidine:oxygen oxidoreductase (spermidine-forming) (1.5.3.16|1.5.3.17) | H2O + dioxygen + spermine(4+) -> 3-aminopropanal + hydrogen peroxide + H+ + spermidine(3+) | cytosol | 1.5.3.16, 1.5.3.17 | KAH2063882.1 | -
UF00750_c: D-alanine:oxygen oxidoreductase (deaminating) (1.4.3.3|1.4.3.19) | D-alanine zwitterion + H2O + dioxygen -> hydrogen peroxide + ammonium + pyruvate | cytosol | - | KAH2081128.1 or KAH2085827.1 | -
UF00314_X: hydrogen-peroxide:hydrogen-peroxide oxidoreductase (1.11.1.6|1.11.1.21) | 2 hydrogen peroxide -> 2 H2O + dioxygen | peroxisome | 1.11.1.6, 1.11.1.21 | KAH2085004.1 | -
UF00621_X: acyl-CoA oxidase (1.3.3.6) | (9Z,12Z)-linoleoyl-CoA + dioxygen -> (2E,9Z,12Z)-linoleoyl-CoA + hydrogen peroxide + 2 H+ | peroxisome | 1.3.3.6 | KAH2077118.1 | -
UF02034_X: enoyl-CoA hydratase (4.2.1.17|4.2.1.74) | (2E,9Z,12Z)-linoleoyl-CoA + H2O -> (R)-3-hydroxy-(9Z,12Z)-Linoleoyl-CoA | peroxisome | 4.2.1.17, 4.2.1.74, 1.1.1.35, 2.3.1.16 | KAH2082019.1 or KAH2084472.1 or KAH2087332.1 or KAH2075440.1 | -
UF00181_X: 3-hydroxyacyl-CoA dehydrogenase (1.1.1.35|1.1.1.211) | (R)-3-hydroxy-(9Z,12Z)-Linoleoyl-CoA + NAD(1-) -> 3-oxo-(9Z,12Z)-Linoleoyl-CoA + H+ + NADH(2-) | peroxisome | 1.1.1.35, 1.1.1.211, 2.3.1.16 | KAH2082019.1 or KAH2084472.1 or KAH2087332.1 or KAH2075440.1 | -
UF00915_X: 3-ketoacyl-CoA thiolase (2.3.1.16) | 3-oxo-(9Z,12Z)-Linoleoyl-CoA + coenzyme A(4-) -> (7Z,10Z)-hexadecadienoyl-CoA + acetyl-CoA(4-) | peroxisome | 2.3.1.16 | KAH2082019.1 or KAH2084472.1 or KAH2087332.1 or KAH2075440.1 | -
UF00622_X: acyl-CoA oxidase (1.3.3.6) | (7Z,10Z)-hexadecadienoyl-CoA + dioxygen -> (2E,7Z,10Z)-hexadecatrienoyl-CoA + hydrogen peroxide + 2 H+ | peroxisome | 1.3.3.6 | KAH2077118.1 | -
UF02039_X: enoyl-CoA hydratase (4.2.1.17|4.2.1.74) | (2E,7Z,10Z)-hexadecatrienoyl-CoA + H2O -> (R)-3-hydroxy-(7Z,10Z)-hexadecadienoyl-CoA | peroxisome | 4.2.1.17, 4.2.1.74, 1.1.1.35, 2.3.1.16 | KAH2082019.1 or KAH2084472.1 or KAH2087332.1 or KAH2075440.1 | -
UF00186_X: 3-hydroxyacyl-CoA dehydrogenase (1.1.1.35|1.1.1.211) | (R)-3-hydroxy-(7Z,10Z)-hexadecadienoyl-CoA + NAD(1-) -> 3-oxo-(7Z,10Z)-hexadecadienoyl-CoA + H+ + NADH(2-) | peroxisome | 1.1.1.35, 1.1.1.211, 2.3.1.16 | KAH2082019.1 or KAH2084472.1 or KAH2087332.1 or KAH2075440.1 | -
UF00920_X: 3-ketoacyl-CoA thiolase (2.3.1.16) | 3-oxo-(7Z,10Z)-hexadecadienoyl-CoA + coenzyme A(4-) -> (5Z,8Z)-tetradecadienoyl-CoA + acetyl-CoA(4-) | peroxisome | 2.3.1.16 | KAH2082019.1 or KAH2084472.1 or KAH2087332.1 or KAH2075440.1 | -
UF00623_X: acyl-CoA oxidase (1.3.3.6) | (5Z,8Z)-tetradecadienoyl-CoA + dioxygen -> (2E,5Z,8Z)-tetradecatrienoyl-CoA + hydrogen peroxide + 2 H+ | peroxisome | 1.3.3.6 | KAH2077118.1 | -
UF02198_X: Delta3-Delta2-enoyl-CoA isomerase (5.3.3.8) | (2E,5Z,8Z)-tetradecatrienoyl-CoA <-> (3E,5Z,8Z)-tetradecatrienoyl-CoA | peroxisome | 5.3.3.8 | KAH2084988.1 | -
UF02199_X: Delta3-Delta2-enoyl-CoA isomerase (5.3.3.8) | (3E,5Z,8Z)-tetradecatrienoyl-CoA <-> (2E,4Z,8Z)-tetradecatrienoyl-CoA | peroxisome | 5.3.3.8 | KAH2084988.1 | -
UF00584_X: 2.4-dienoyl-CoA reductase (NADPH) (1.3.1.34) | (2E,4Z,8Z)-tetradecatrienoyl-CoA + H+ + NADPH(4-) -> (3E,8Z)-tetradecadienoyl-CoA + NADP(3-) | peroxisome | 1.3.1.34 | KAH2085538.1 | -
UF02196_X: Delta3-Delta2-enoyl-CoA isomerase (5.3.3.8) | (3E,8Z)-tetradecadienoyl-CoA <-> (2E,8Z)-tetradecadienoyl-CoA | peroxisome | 5.3.3.8 | KAH2084988.1 | -
UF02042_X: enoyl-CoA hydratase (4.2.1.17|4.2.1.74) | (2E,8Z)-tetradecadienoyl-CoA + H2O -> (R)-3-hydroxy-(8Z)-tetradecenoyl-CoA | peroxisome | 4.2.1.17, 4.2.1.74, 1.1.1.35, 2.3.1.16 | KAH2082019.1 or KAH2084472.1 or KAH2087332.1 or KAH2075440.1 | -
UF00189_X: 3-hydroxyacyl-CoA dehydrogenase (1.1.1.35|1.1.1.211) | (R)-3-hydroxy-(8Z)-tetradecenoyl-CoA + NAD(1-) -> 3-oxo-(8Z)-tetradecenoyl-CoA + H+ + NADH(2-) | peroxisome | 1.1.1.35, 1.1.1.211, 2.3.1.16 | KAH2082019.1 or KAH2084472.1 or KAH2087332.1 or KAH2075440.1 | -
UF00923_X: 3-ketoacyl-CoA thiolase (2.3.1.16) | 3-oxo-(8Z)-tetradecenoyl-CoA + coenzyme A(4-) -> (6Z)-dodecenoyl-CoA + acetyl-CoA(4-) | peroxisome | 2.3.1.16 | KAH2082019.1 or KAH2084472.1 or KAH2087332.1 or KAH2075440.1 | -
UF00624_X: acyl-CoA oxidase (1.3.3.6) | (6Z)-dodecenoyl-CoA + 2 H+ + dioxygen -> (2E,6Z)-dodecadienoyl-CoA + hydrogen peroxide | peroxisome | 1.3.3.6 | KAH2077118.1 | -
UF02041_X: enoyl-CoA hydratase (4.2.1.17|4.2.1.74) | (2E,6Z)-dodecadienoyl-CoA + H2O -> (R)-3-hydroxy-(6Z)-dodecenoyl-CoA | peroxisome | 4.2.1.17, 4.2.1.74, 1.1.1.35, 2.3.1.16 | KAH2082019.1 or KAH2084472.1 or KAH2087332.1 or KAH2075440.1 | -
UF00188_X: 3-hydroxyacyl-CoA dehydrogenase (1.1.1.35|1.1.1.211) | (R)-3-hydroxy-(6Z)-dodecenoyl-CoA + NAD(1-) -> 3-oxo-(6Z)-dodecenoyl-CoA + H+ + NADH(2-) | peroxisome | 1.1.1.35, 1.1.1.211, 2.3.1.16 | KAH2082019.1 or KAH2084472.1 or KAH2087332.1 or KAH2075440.1 | -
UF00922_X: 3-ketoacyl-CoA thiolase (2.3.1.16) | 3-oxo-(6Z)-dodecenoyl-CoA + coenzyme A(4-) -> (4Z)-decenoyl-CoA + acetyl-CoA(4-) | peroxisome | 2.3.1.16 | KAH2082019.1 or KAH2084472.1 or KAH2087332.1 or KAH2075440.1 | -
UF00631_X: acyl-CoA oxidase (1.3.3.6) | (4Z)-decenoyl-CoA + dioxygen -> (2E,4Z)-decadienoyl-CoA + hydrogen peroxide | peroxisome | 1.3.3.6 | KAH2077118.1 | -
UF00587_X: 2.4-dienoyl-CoA reductase (NADPH) (1.3.1.34) | (2E,4Z)-decadienoyl-CoA + H+ + NADPH(4-) -> (3E)-decenoyl-CoA + NADP(3-) | peroxisome | 1.3.1.34 | KAH2085538.1 | -
UF03562_X: Delta3-Delta2-enoyl-CoA isomerase (5.3.3.8) | (3E)-decenoyl-CoA <-> (2E)-decenoyl-CoA | peroxisome | 5.3.3.8 | KAH2084988.1 | -
UF02079_X: enoyl-CoA hydratase (4.2.1.17|4.2.1.74) | (2E)-decenoyl-CoA + H2O -> (R)-3-hydroxy-decanoyl-CoA | peroxisome | 4.2.1.17, 4.2.1.74, 1.1.1.35, 2.3.1.16 | KAH2082019.1 or KAH2084472.1 or KAH2087332.1 or KAH2075440.1 | -
UF00154_X: 3-hydroxyacyl-CoA dehydrogenase (1.1.1.35|1.1.1.211) | (R)-3-hydroxy-decanoyl-CoA + NAD(1-) -> 3-oxo-decanoyl-CoA + H+ + NADH(2-) | peroxisome | 1.1.1.35, 1.1.1.211, 2.3.1.16 | KAH2082019.1 or KAH2084472.1 or KAH2087332.1 or KAH2075440.1 | -
UF00955_X: 3-ketoacyl-CoA thiolase (2.3.1.16) | 3-oxo-decanoyl-CoA + coenzyme A(4-) -> acetyl-CoA(4-) + octanoyl-CoA(4-) | peroxisome | 2.3.1.16 | KAH2082019.1 or KAH2084472.1 or KAH2087332.1 or KAH2075440.1 | -
UF01073_X: acetyl-CoA:glyoxylate C-acetyltransferase (thioester-hydrolysing. carboxymethyl-forming);L-Malate glyoxylate-lyase (CoA-acetylating) (2.3.3.9) | acetyl-CoA(4-) + glyoxylate + H2O -> coenzyme A(4-) + H+ + (S)-malate | peroxisome | 2.3.3.9 | KAH2085037.1 | -
UF00950_X: 3-ketoacyl-CoA thiolase (2.3.1.16) | 3-oxo-icosanoyl-CoA(4-) + coenzyme A(4-) -> acetyl-CoA(4-) + stearoyl-CoA(4-) | peroxisome | 2.3.1.16 | KAH2082019.1 or KAH2084472.1 or KAH2087332.1 or KAH2075440.1 | -
UF01585_X: stearoyl-CoA hydrolase (3.1.2.2|3.1.2.20) | H2O + stearoyl-CoA(4-) -> coenzyme A(4-) + 2 H+ + stearate | peroxisome | 3.1.2.2, 3.1.2.20 | KAH2077606.1 | -
UF00952_X: 3-ketoacyl-CoA thiolase (2.3.1.16) | 3-oxo-docosanoyl-CoA(4-) + coenzyme A(4-) -> acetyl-CoA(4-) + icosanoyl-CoA(4-) | peroxisome | 2.3.1.16 | KAH2082019.1 or KAH2084472.1 or KAH2087332.1 or KAH2075440.1 | -
UF00640_X: acyl-CoA oxidase (1.3.3.6) | icosanoyl-CoA(4-) + dioxygen -> (2E)-icosenoyl-CoA + hydrogen peroxide | peroxisome | 1.3.3.6 | KAH2077118.1 | -
UF02073_X: enoyl-CoA hydratase (4.2.1.17|4.2.1.74) | (2E)-icosenoyl-CoA + H2O -> (R)-3-hydroxy-icosanoyl-CoA(4-) | peroxisome | 4.2.1.17, 4.2.1.74, 1.1.1.35, 2.3.1.16 | KAH2082019.1 or KAH2084472.1 or KAH2087332.1 or KAH2075440.1 | -
UF00226_X: 3-hydroxyacyl-CoA dehydrogenase (1.1.1.35|1.1.1.211) | (R)-3-hydroxy-icosanoyl-CoA(4-) + NAD(1-) -> 3-oxo-icosanoyl-CoA(4-) + H+ + NADH(2-) | peroxisome | 1.1.1.35, 1.1.1.211, 2.3.1.16 | KAH2082019.1 or KAH2084472.1 or KAH2087332.1 or KAH2075440.1 | -
UF00106_X: (R)-Lactate:NAD+ oxidoreductase (1.1.1.28) | H+ + NADH(2-) + pyruvate -> (R)-lactate + NAD(1-) | peroxisome | 1.1.1.28 | KAH2080382.1 | -
UF00217_X: 3-hydroxyacyl-CoA dehydrogenase (1.1.1.35|1.1.1.211) | (R)-3-hydroxy-hexacosanoyl-CoA + NAD(1-) -> 3-oxo-hexacosanoyl-CoA(4-) + H+ + NADH(2-) | peroxisome | 1.1.1.35, 1.1.1.211, 2.3.1.16 | KAH2082019.1 or KAH2084472.1 or KAH2087332.1 or KAH2075440.1 | -
UF00960_X: 3-ketoacyl-CoA thiolase (2.3.1.16) | 3-oxo-hexacosanoyl-CoA(4-) + coenzyme A(4-) -> acetyl-CoA(4-) + tetracosanoyl-CoA | peroxisome | 2.3.1.16 | KAH2082019.1 or KAH2084472.1 or KAH2087332.1 or KAH2075440.1 | -
UF00642_X: acyl-CoA oxidase (1.3.3.6) | dioxygen + tetracosanoyl-CoA -> (2E)-tetracosenoyl-CoA + hydrogen peroxide | peroxisome | 1.3.3.6 | KAH2077118.1 | -
UF02110_X: enoyl-CoA hydratase (4.2.1.17|4.2.1.74) | (2E)-tetracosenoyl-CoA + H2O -> (R)-3-hydroxy-tetracosanoyl-CoA | peroxisome | 4.2.1.17, 4.2.1.74 | KAH2087294.1 | -
UF00224_X: 3-hydroxyacyl-CoA dehydrogenase (1.1.1.35|1.1.1.211) | (R)-3-hydroxy-tetracosanoyl-CoA + NAD(1-) -> 3-oxo-tetracosanoyl-CoA + H+ + NADH(2-) | peroxisome | 1.1.1.35, 1.1.1.211, 2.3.1.16 | KAH2082019.1 or KAH2084472.1 or KAH2087332.1 or KAH2075440.1 | -
UF00953_X: 3-ketoacyl-CoA thiolase (2.3.1.16) | 3-oxo-tetracosanoyl-CoA + coenzyme A(4-) -> acetyl-CoA(4-) + behenoyl-CoA(4-) | peroxisome | 2.3.1.16 | KAH2082019.1 or KAH2084472.1 or KAH2087332.1 or KAH2075440.1 | -
UF00641_X: acyl-CoA oxidase (1.3.3.6) | behenoyl-CoA(4-) + dioxygen -> (2E)-docosenoyl-CoA + hydrogen peroxide | peroxisome | 1.3.3.6 | KAH2077118.1 | -
UF02109_X: enoyl-CoA hydratase (4.2.1.17|4.2.1.74) | (2E)-docosenoyl-CoA + H2O -> (3S)-3-hydroxy-docosanoyl-CoA(4-) | peroxisome | 4.2.1.17, 4.2.1.74 | KAH2087294.1 | -
UF00223_X: 3-hydroxyacyl-CoA dehydrogenase (1.1.1.35|1.1.1.211) | (3S)-3-hydroxy-docosanoyl-CoA(4-) + NAD(1-) -> 3-oxo-docosanoyl-CoA(4-) + H+ + NADH(2-) | peroxisome | 1.1.1.35, 1.1.1.211, 2.3.1.16 | KAH2082019.1 or KAH2084472.1 or KAH2087332.1 or KAH2075440.1 | -
UF00005_x: alcohol dehydrogenase (1.1.1.-)_1_1_1_1_1_0_1_1_1_1_0_1_1_1_1_0_1_1_1_1_0_1_1_1_1 | 4-hydroxybenzaldehyde + H+ + NADH(2-) -> 4-hydroxybenzyl alcohol + NAD(1-) | peroxisome | - | - | -
UF00543_x: (1.2.3.-) 1 1 1 1 1 0 1 1 1 1 0 1 1 1 1 0 1 1 1 1 0 1 1 1 1 | 4-hydroxybenzyl alcohol + dioxygen -> 4-hydroxybenzaldehyde + hydrogen peroxide | peroxisome | - | - | -
UF00495_x: Acetaldehyde:NAD+ oxidoreductase (1.2.1.3|1.2.1.5) | acetaldehyde + H2O + NAD(1-) -> acetate + 2 H+ + NADH(2-) | peroxisome | - | KAH2083639.1 or KAH2078982.1 or KAH2081508.1 or KAH2065555.1 or KAH2069909.1 | -
UF02268_x: Acetate:CoA ligase (AMP-forming) (6.2.1.1) | acetate + ATP(4-) + coenzyme A(4-) -> acetyl-CoA(4-) + AMP(2-) + diphosphate(3-) | peroxisome | - | KAH2084462.1 | -
UF01315_x: ATP:adenosine 5'-phosphotransferase (2.7.1.20|2.7.1.74)_1_0_0_0_0_1_0_0_0_0_1_0_0_0_0_1_0_0_0_0_1_0_0_0_0 | adenosine + ATP(4-) <-> ADP(3-) + AMP(2-) + H+ | peroxisome | - | KAH2074522.1 | -
UF02353_x: Succinate:CoA ligase (ADP-forming) (6.2.1.5) | ADP(3-) + phosphate + succinyl-CoA <-> ATP(4-) + coenzyme A(4-) + succinate(2-) | peroxisome | - | KAH2080278.1 | -
UF02322_X: long-chain-fatty-acid:CoA ligase (AMP-forming) (6.2.1.3) | (9Z,12Z,15Z)-alpha-linolenate + ATP(4-) + coenzyme A(4-) + 2 H+ -> (9Z,12Z,15Z)-alpha-linolenoyl-CoA + AMP(2-) + diphosphate(3-) | peroxisome | 6.2.1.3 | KAH2077274.1 or KAH2074963.1 | -
UF02330_X: acyl-CoA hydrolase (3.1.2.2|3.1.2.20) | (9Z,12Z,15Z)-alpha-linolenoyl-CoA + H2O -> (9Z,12Z,15Z)-alpha-linolenate + coenzyme A(4-) + 3 H+ | peroxisome | 3.1.2.2, 3.1.2.20 | KAH2077606.1 | -
UF02325_X: long-chain-fatty-acid:CoA ligase (AMP-forming) (6.2.1.3) | (9Z,12Z)-linoleate + ATP(4-) + coenzyme A(4-) -> (9Z,12Z)-linoleoyl-CoA + AMP(2-) + diphosphate(3-) | peroxisome | 6.2.1.3 | KAH2077274.1 or KAH2074963.1 | -
UF01592_X: acyl-CoA thioesterase (3.1.2.2|3.1.2.20) | (9Z,12Z)-linoleoyl-CoA + H2O -> (9Z,12Z)-linoleate + coenzyme A(4-) + H+ | peroxisome | 3.1.2.2, 3.1.2.20 | KAH2077606.1 | -
UF02328_X: long-chain-fatty-acid:CoA ligase (AMP-forming) (6.2.1.3) | (9Z)-oleate + ATP(4-) + coenzyme A(4-) -> (9Z)-oleoyl-CoA + AMP(2-) + H+ + diphosphate(3-) | peroxisome | 6.2.1.3 | KAH2077274.1 or KAH2074963.1 | -
UF01591_X: oleoyl-CoA hydrolase (3.1.2.2|3.1.2.20) | (9Z)-oleoyl-CoA + H2O -> (9Z)-oleate + coenzyme A(4-) | peroxisome | 3.1.2.2, 3.1.2.20 | KAH2077606.1 | -
UF02331_X: long-chain-fatty-acid:CoA ligase (AMP-forming) (6.2.1.3) | ATP(4-) + coenzyme A(4-) + decanoate -> AMP(2-) + decanoyl-CoA + diphosphate(3-) | peroxisome | 6.2.1.3 | KAH2077274.1 or KAH2074963.1 | -
UF00643_X: acyl-CoA oxidase (1.3.3.6) | decanoyl-CoA + dioxygen -> (2E)-decenoyl-CoA + hydrogen peroxide | peroxisome | 1.3.3.6 | KAH2077118.1 | -
UF02335_X: long-chain-fatty-acid:CoA ligase (AMP-forming) (6.2.1.3) | ATP(4-) + coenzyme A(4-) + dodecanoate -> AMP(2-) + dodecanoyl-CoA + diphosphate(3-) | peroxisome | 6.2.1.3 | KAH2077274.1 or KAH2074963.1 | -
UF01582_X: acyl-CoA hydrolase (3.1.2.2|3.1.2.20) | dodecanoyl-CoA + H2O -> coenzyme A(4-) + dodecanoate + H+ | peroxisome | 3.1.2.2, 3.1.2.19, 3.1.2.20 | KAH2077606.1 | -
UF02336_X: long-chain-fatty-acid:CoA ligase (AMP-forming) (6.2.1.3) | ATP(4-) + coenzyme A(4-) + tridecanoate -> AMP(2-) + diphosphate(3-) + tridecanoyl-CoA | peroxisome | 6.2.1.3 | KAH2077274.1 or KAH2074963.1 | -
UF01575_X: acyl-CoA hydrolase (3.1.2.2|3.1.2.20) | H2O + tridecanoyl-CoA -> coenzyme A(4-) + H+ + tridecanoate | peroxisome | 3.1.2.2, 3.1.2.20 | KAH2077606.1 | -
UF02337_X: long-chain-fatty-acid:CoA ligase (AMP-forming) (6.2.1.3) | ATP(4-) + coenzyme A(4-) + tetradecanoate -> AMP(2-) + diphosphate(3-) + myristoyl-CoA(4-) | peroxisome | 6.2.1.3 | KAH2077274.1 or KAH2074963.1 | -
UF01583_X: long-chain fatty-acyl-CoA hydrolase (3.1.2.2|3.1.2.20) | H2O + myristoyl-CoA(4-) -> coenzyme A(4-) + H+ + tetradecanoate | peroxisome | 3.1.2.2, 3.1.2.20 | KAH2077606.1 | -
UF02339_X: long-chain-fatty-acid---CoA ligase (6.2.1.3) | ATP(4-) + coenzyme A(4-) + palmitate -> AMP(2-) + palmitoyl-CoA(4-) + diphosphate(3-) | peroxisome | 6.2.1.3 | KAH2077274.1 or KAH2074963.1 | -
UF01584_X: palmitoyl-CoA hydrolase (3.1.2.2|3.1.2.22) | H2O + palmitoyl-CoA(4-) -> coenzyme A(4-) + H+ + palmitate | peroxisome | 3.1.2.2, 3.1.2.22 | KAH2077606.1 | -
UF02340_X: long-chain-fatty-acid---CoA ligase (6.2.1.3) | (9Z)-hexadecenoate + ATP(4-) + coenzyme A(4-) -> (9Z)-palmitoleoyl-CoA + AMP(2-) + diphosphate(3-) | peroxisome | 6.2.1.3 | KAH2077274.1 or KAH2074963.1 | -
UF01589_X: palmitoyl-CoA hydrolase (3.1.2.2|3.1.2.20) | (9Z)-palmitoleoyl-CoA + H2O -> (9Z)-hexadecenoate + coenzyme A(4-) + H+ | peroxisome | 3.1.2.2, 3.1.2.20 | KAH2077606.1 | -
UF02342_X: long-chain-fatty-acid---CoA ligase (6.2.1.3) | ATP(4-) + coenzyme A(4-) + H+ + stearate -> AMP(2-) + diphosphate(3-) + stearoyl-CoA(4-) | peroxisome | 6.2.1.3 | KAH2077274.1 or KAH2074963.1 | -
UF00435_x: acyl-CoA desaturase (1.14.19.1) | 2 ferrocytochrome b5 + 2 H+ + dioxygen + stearoyl-CoA(4-) -> (9Z)-oleoyl-CoA + 2 ferricytochrome b5 + 2 H2O | peroxisome | - | KAH2078219.1 | -
UF00434_x: acyl-CoA desaturase (1.14.19.1) | (9Z)-oleoyl-CoA + 2 ferrocytochrome b5 + 2 H+ + dioxygen -> (9Z,12Z)-linoleoyl-CoA + 2 ferricytochrome b5 + 2 H2O | peroxisome | - | KAH2078219.1 | -
UF00436_x: acyl-CoA desaturase (1.14.19.1)_0_1_1_1_1_0_1_1_1_1_0_1_1_1_1_0_1_1_1_1_0_1_1_1_1 | (9Z,12Z)-linoleoyl-CoA + 2 ferrocytochrome b5 + 2 H+ + dioxygen -> (9Z,12Z,15Z)-alpha-linolenoyl-CoA + 2 ferricytochrome b5 + 2 H2O | peroxisome | - | KAH2078219.1 | -
UF00616_X: acyl-CoA oxidase (1.3.3.6) | (9Z,12Z,15Z)-alpha-linolenoyl-CoA + dioxygen -> (2E,9Z,12Z,15Z)-alpha-linolenoyl-CoA + hydrogen peroxide | peroxisome | 1.3.3.6 | KAH2077118.1 | -
UF02024_X: enoyl-CoA hydratase (4.2.1.17|4.2.1.74) | (2E,9Z,12Z,15Z)-alpha-linolenoyl-CoA + H2O + 2 H+ -> (R)-3-hydroxy-(9Z,12Z,15Z)-alpha-Linolenoyl-CoA | peroxisome | 4.2.1.17, 4.2.1.74, 1.1.1.35, 2.3.1.16 | KAH2082019.1 or KAH2084472.1 or KAH2087332.1 or KAH2075440.1 | -
UF00173_X: 3-hydroxyacyl-CoA dehydrogenase (1.1.1.35|1.1.1.211) | (R)-3-hydroxy-(9Z,12Z,15Z)-alpha-Linolenoyl-CoA + NAD(1-) -> 3-oxo-(9Z,12Z,15Z)-alpha-Linolenoyl-CoA + H+ + NADH(2-) | peroxisome | 1.1.1.35, 1.1.1.211, 2.3.1.16 | KAH2082019.1 or KAH2084472.1 or KAH2087332.1 or KAH2075440.1 | -
UF00905_X: 3-ketoacyl-CoA thiolase (2.3.1.16) | 3-oxo-(9Z,12Z,15Z)-alpha-Linolenoyl-CoA + coenzyme A(4-) -> (7Z,10Z,13Z)-hexadecatrienoyl-CoA + acetyl-CoA(4-) | peroxisome | 2.3.1.16 | KAH2082019.1 or KAH2084472.1 or KAH2087332.1 or KAH2075440.1 | -
UF00617_X: acyl-CoA oxidase (1.3.3.6) | (7Z,10Z,13Z)-hexadecatrienoyl-CoA + dioxygen -> (2E,7Z,10Z,13Z)-hexadecatetraenoyl-CoA + hydrogen peroxide + 2 H+ | peroxisome | 1.3.3.6 | KAH2077118.1 | -
UF02027_X: enoyl-CoA hydratase (4.2.1.17|4.2.1.74) | (2E,7Z,10Z,13Z)-hexadecatetraenoyl-CoA + H2O -> (R)-3-hydroxy-(7Z,10Z,13Z)-hexadecatrienoyl-CoA | peroxisome | 4.2.1.17, 4.2.1.74, 1.1.1.35, 2.3.1.16 | KAH2082019.1 or KAH2084472.1 or KAH2087332.1 or KAH2075440.1 | -
UF00176_X: 3-hydroxyacyl-CoA dehydrogenase (1.1.1.35|1.1.1.211) | (R)-3-hydroxy-(7Z,10Z,13Z)-hexadecatrienoyl-CoA + NAD(1-) -> 3-oxo-(7Z,10Z,13Z)-hexadecatrienoyl-CoA + H+ + NADH(2-) | peroxisome | 1.1.1.35, 1.1.1.211, 2.3.1.16 | KAH2082019.1 or KAH2084472.1 or KAH2087332.1 or KAH2075440.1 | -
UF00908_X: 3-ketoacyl-CoA thiolase (2.3.1.16) | 3-oxo-(7Z,10Z,13Z)-hexadecatrienoyl-CoA + coenzyme A(4-) -> (5Z,8Z,11Z)-tetradecatrienoyl-CoA + acetyl-CoA(4-) | peroxisome | 2.3.1.16 | KAH2082019.1 or KAH2084472.1 or KAH2087332.1 or KAH2075440.1 | -
UF00618_X: acyl-CoA oxidase (1.3.3.6) | (5Z,8Z,11Z)-tetradecatrienoyl-CoA + dioxygen -> (2E,5Z,8Z,11Z)-tetradecatetraenoyl-CoA + hydrogen peroxide + 2 H+ | peroxisome | 1.3.3.6 | KAH2077118.1 | -
UF02214_X: Delta3-Delta2-enoyl-CoA isomerase (5.3.3.8) | (2E,5Z,8Z,11Z)-tetradecatetraenoyl-CoA <-> (3E,5Z,8Z,11Z)-tetradecatetraenoyl-CoA + H+ | peroxisome | 5.3.3.8 | KAH2084988.1 | -
UF02217_X: Delta3-Delta2-enoyl-CoA isomerase (5.3.3.8) | (3E,5Z,8Z,11Z)-tetradecatetraenoyl-CoA <-> (2E,4Z,8Z,11Z)-tetradecatetraenoyl-CoA | peroxisome | 5.3.3.8 | KAH2084988.1 | -
UF00594_X: 2.4-dienoyl-CoA reductase (NADPH) (1.3.1.34) | (2E,4Z,8Z,11Z)-tetradecatetraenoyl-CoA + H+ + NADPH(4-) -> (3E,8Z,11Z)-tetradecatrienoyl-CoA + NADP(3-) | peroxisome | 1.3.1.34 | KAH2085538.1 | -
UF02218_X: Delta3-Delta2-enoyl-CoA isomerase (5.3.3.8) | (3E,8Z,11Z)-tetradecatrienoyl-CoA <-> (2E,8Z,11Z)-tetradecatrienoyl-CoA | peroxisome | 5.3.3.8 | KAH2084988.1 | -
UF02028_X: enoyl-CoA hydratase (4.2.1.17|4.2.1.74) | (2E,8Z,11Z)-tetradecatrienoyl-CoA + H2O -> (R)-3-hydroxy-(8Z,11Z)-tetradecadienoyl-CoA | peroxisome | 4.2.1.17, 4.2.1.74, 1.1.1.35, 2.3.1.16 | KAH2082019.1 or KAH2084472.1 or KAH2087332.1 or KAH2075440.1 | -
UF00177_X: 3-hydroxyacyl-CoA dehydrogenase (1.1.1.35|1.1.1.211) | (R)-3-hydroxy-(8Z,11Z)-tetradecadienoyl-CoA + H+ + NAD(1-) -> 3-oxo-(8Z,11Z)-tetradecadienoyl-CoA + NADH(2-) | peroxisome | 1.1.1.35, 1.1.1.211, 2.3.1.16 | KAH2082019.1 or KAH2084472.1 or KAH2087332.1 or KAH2075440.1 | -
UF00909_X: 3-ketoacyl-CoA thiolase (2.3.1.16) | 3-oxo-(8Z,11Z)-tetradecadienoyl-CoA + coenzyme A(4-) -> (6Z,9Z)-dodecadienoyl-CoA + acetyl-CoA(4-) + 2 H+ | peroxisome | 2.3.1.16 | KAH2082019.1 or KAH2084472.1 or KAH2087332.1 or KAH2075440.1 | -
UF00625_X: acyl-CoA oxidase (1.3.3.6) | (6Z,9Z)-dodecadienoyl-CoA + 2 H+ + dioxygen -> (2E,6Z,9Z)-dodecatrienoyl-CoA + hydrogen peroxide | peroxisome | 1.3.3.6 | KAH2077118.1 | -
UF02030_X: enoyl-CoA hydratase (4.2.1.17|4.2.1.74) | (2E,6Z,9Z)-dodecatrienoyl-CoA + H2O -> (R)-3-hydroxy-(6Z,9Z)-dodecadienoyl-CoA | peroxisome | 4.2.1.17, 4.2.1.74, 1.1.1.35, 2.3.1.16 | KAH2082019.1 or KAH2084472.1 or KAH2087332.1 or KAH2075440.1 | -
UF00193_X: 3-hydroxyacyl-CoA dehydrogenase (1.1.1.35|1.1.1.211) | (R)-3-hydroxy-(6Z,9Z)-dodecadienoyl-CoA + H+ + NAD(1-) -> 3-oxo-(6Z,9Z)-dodecadienoyl-CoA + NADH(2-) | peroxisome | 1.1.1.35, 1.1.1.211, 2.3.1.16 | KAH2082019.1 or KAH2084472.1 or KAH2087332.1 or KAH2075440.1 | -
UF00911_X: 3-ketoacyl-CoA thiolase (2.3.1.16) | 3-oxo-(6Z,9Z)-dodecadienoyl-CoA + coenzyme A(4-) -> (4Z,7Z)-decadienoyl-CoA + acetyl-CoA(4-) | peroxisome | 2.3.1.16 | KAH2082019.1 or KAH2084472.1 or KAH2087332.1 or KAH2075440.1 | -
UF00619_X: acyl-CoA oxidase (1.3.3.6) | (4Z,7Z)-decadienoyl-CoA + dioxygen -> (2E,4Z,7Z)-decatrienoyl-CoA + hydrogen peroxide + 2 H+ | peroxisome | 1.3.3.6 | KAH2077118.1 | -
UF00588_X: 2.4-dienoyl-CoA reductase (NADPH) (1.3.1.34) | (2E,4Z,7Z)-decatrienoyl-CoA + H+ + NADPH(4-) -> (3E,7Z)-decadienoyl-CoA + NADP(3-) | peroxisome | 1.3.1.34 | KAH2085538.1 | -
UF02188_X: Delta3-Delta2-enoyl-CoA isomerase (5.3.3.8) | (3E,7Z)-decadienoyl-CoA <-> (2E,7Z)-decadienoyl-CoA | peroxisome | 5.3.3.8 | KAH2084988.1 | -
UF02032_X: enoyl-CoA hydratase (4.2.1.17|4.2.1.74) | (2E,7Z)-decadienoyl-CoA + H2O -> (R)-3-hydroxy-(7Z)-decenoyl-CoA | peroxisome | 4.2.1.17, 4.2.1.74, 1.1.1.35, 2.3.1.16 | KAH2082019.1 or KAH2084472.1 or KAH2087332.1 or KAH2075440.1 | -
UF00179_X: 3-hydroxyacyl-CoA dehydrogenase (1.1.1.35|1.1.1.211) | (R)-3-hydroxy-(7Z)-decenoyl-CoA + NAD(1-) -> 3-oxo-(7Z)-decenoyl-CoA + H+ + NADH(2-) | peroxisome | 1.1.1.35, 1.1.1.211, 2.3.1.16 | KAH2082019.1 or KAH2084472.1 or KAH2087332.1 or KAH2075440.1 | -
UF00913_X: 3-ketoacyl-CoA thiolase (2.3.1.16) | 3-oxo-(7Z)-decenoyl-CoA + coenzyme A(4-) -> (5Z)-octenoyl-CoA + acetyl-CoA(4-) + 2 H+ | peroxisome | 2.3.1.16 | KAH2082019.1 or KAH2084472.1 or KAH2087332.1 or KAH2075440.1 | -
UF00620_X: acyl-CoA oxidase (1.3.3.6) | (5Z)-octenoyl-CoA + dioxygen -> (2E,5Z)-octadienoyl-CoA + hydrogen peroxide | peroxisome | 1.3.3.6 | KAH2077118.1 | -
UF02186_X: Delta3-Delta2-enoyl-CoA isomerase (5.3.3.8) | (2E,5Z)-octadienoyl-CoA <-> (3E,5Z)-octadienoyl-CoA | peroxisome | 5.3.3.8 | KAH2084988.1 | -
UF02187_X: Delta3-Delta2-enoyl-CoA isomerase (5.3.3.8) | (3E,5Z)-octadienoyl-CoA <-> (2E,4Z)-octadienoyl-CoA | peroxisome | 5.3.3.8 | KAH2084988.1 | -
UF00592_X: 2.4-dienoyl-CoA reductase (NADPH) (1.3.1.34) | (2E,4Z)-octadienoyl-CoA + H+ + NADPH(4-) -> (3E)-octenoyl-CoA + NADP(3-) | peroxisome | 1.3.1.34 | KAH2085538.1 | -
UF03563_X: Delta3-Delta2-enoyl-CoA isomerase (5.3.3.8) | (3E)-octenoyl-CoA <-> (2E)-octenoyl-CoA | peroxisome | 5.3.3.8 | KAH2084988.1 | -
UF02078_X: enoyl-CoA hydratase (4.2.1.17|4.2.1.74) | (2E)-octenoyl-CoA + H2O + 2 H+ -> (R)-3-hydroxy-octanoyl-CoA | peroxisome | 4.2.1.17, 4.2.1.74, 1.1.1.35, 2.3.1.16 | KAH2082019.1 or KAH2084472.1 or KAH2087332.1 or KAH2075440.1 | -
UF00158_X: 3-hydroxyacyl-CoA dehydrogenase (1.1.1.35|1.1.1.211) | (R)-3-hydroxy-octanoyl-CoA + NAD(1-) -> 3-oxo-octanoyl-CoA + 3 H+ + NADH(2-) | peroxisome | 1.1.1.35, 1.1.1.211, 2.3.1.16 | KAH2082019.1 or KAH2084472.1 or KAH2087332.1 or KAH2075440.1 | -
UF00954_X: 3-ketoacyl-CoA thiolase (2.3.1.16) | 3-oxo-octanoyl-CoA + coenzyme A(4-) -> acetyl-CoA(4-) + hexanoyl-CoA(4-) | peroxisome | 2.3.1.16 | KAH2082019.1 or KAH2084472.1 or KAH2087332.1 or KAH2075440.1 | -
UF01594_X: acyl-CoA hydrolase (3.1.2.2|3.1.2.20) | H2O + hexanoyl-CoA(4-) -> coenzyme A(4-) + H+ + hexanoate | peroxisome | 3.1.2.2, 3.1.2.20 | KAH2077606.1 | -
UF02344_X: long-chain-fatty-acid---CoA ligase (6.2.1.3) | ATP(4-) + behenate + coenzyme A(4-) -> AMP(2-) + behenoyl-CoA(4-) + diphosphate(3-) | peroxisome | 6.2.1.3 | KAH2077274.1 or KAH2074963.1 | -
UF01546_X: Docosanoyl-CoA + H2O <=> CoA + Docosanoic acid (3.1.2.-) | behenoyl-CoA(4-) + H2O -> behenate + coenzyme A(4-) + H+ | peroxisome | 3.1.2.- | - | -
UF02346_X: long-chain-fatty-acid---CoA ligase (6.2.1.3) | ATP(4-) + coenzyme A(4-) + cerotate -> AMP(2-) + hexacosanoyl-CoA + diphosphate(3-) | peroxisome | 6.2.1.3 | KAH2077274.1 or KAH2074963.1 | -
UF00648_X: acyl-CoA oxidase (1.3.3.6) | hexacosanoyl-CoA + dioxygen -> (2E)-hexacosenoyl-CoA + hydrogen peroxide | peroxisome | 1.3.3.6 | KAH2077118.1 | -
UF02065_X: enoyl-CoA hydratase (4.2.1.17|4.2.1.74) | (2E)-hexacosenoyl-CoA + H2O -> (R)-3-hydroxy-hexacosanoyl-CoA | peroxisome | 4.2.1.17, 4.2.1.74, 1.1.1.35, 2.3.1.16 | KAH2082019.1 or KAH2084472.1 or KAH2087332.1 or KAH2075440.1 | -
UF02348_X: long-chain-fatty-acid---CoA ligase (6.2.1.3) | ATP(4-) + coenzyme A(4-) + octanoate -> AMP(2-) + octanoyl-CoA(4-) + diphosphate(3-) | peroxisome | 6.2.1.3 | KAH2077274.1 or KAH2074963.1 | -
UF01586_X: acyl-CoA hydrolase (3.1.2.2|3.1.2.20) | H2O + octanoyl-CoA(4-) -> coenzyme A(4-) + H+ + octanoate | peroxisome | 3.1.2.2, 3.1.2.20 | KAH2077606.1 | -
UF01817_x: CoA nucleotidohydrolase (3.6.1.-) | coenzyme A(4-) + H2O -> 2 H+ + D-pantetheine 4'-phosphate(2-) + adenosine 3',5'-bismonophosphate(4-) | peroxisome | - | - | -
UF01475_x: ATP:pantetheine-4'-phosphate adenylyltransferase (2.7.7.3) | ATP(4-) + H+ + D-pantetheine 4'-phosphate(2-) -> 3'-dephospho-CoA(2-) + diphosphate(3-) | peroxisome | - | KAH2081503.1 | -
UF01321_x: ATP:dephospho-CoA 3'-phosphotransferase (2.7.1.24) | ATP(4-) + 3'-dephospho-CoA(2-) -> ADP(3-) + coenzyme A(4-) + H+ | peroxisome | - | KAH2078457.1 | -
UF02266_x: adipate-CoA ligase (6.2.1.-) | adipate(2-) + ATP(4-) + coenzyme A(4-) -> adipoyl-CoA(5-) + AMP(2-) + diphosphate(3-) | peroxisome | - | - | -
UF01499_x: Succinate--adipate CoA-transferase | adipate(2-) + succinyl-CoA <-> adipoyl-CoA(5-) + succinate(2-) | peroxisome | - | KAH2079175.1 | -
UF02315_X: long-chain-fatty-acid:CoA ligase (AMP-forming) (6.2.1.3) | (3Z)-octenoate + ATP(4-) + coenzyme A(4-) -> (3Z)-octenoyl-CoA + AMP(2-) + diphosphate(3-) | peroxisome | 6.2.1.3 | KAH2077274.1 or KAH2074963.1 | -
UF02212_X: Delta3-Delta2-enoyl-CoA isomerase (5.3.3.8) | (3Z)-octenoyl-CoA <-> (2E)-octenoyl-CoA | peroxisome | 5.3.3.8 | KAH2084988.1 | -
UF02343_X: long-chain-fatty-acid---CoA ligase (6.2.1.3) | arachidate + ATP(4-) + coenzyme A(4-) -> AMP(2-) + icosanoyl-CoA(4-) + diphosphate(3-) | peroxisome | 6.2.1.3 | KAH2077274.1 or KAH2074963.1 | -
UF02345_X: long-chain-fatty-acid---CoA ligase (6.2.1.3) | ATP(4-) + coenzyme A(4-) + lignocerate -> AMP(2-) + diphosphate(3-) + tetracosanoyl-CoA | peroxisome | 6.2.1.3 | KAH2077274.1 or KAH2074963.1 | -
UF01665_x: adenosine-3'.5'-bisphosphate 3'-phosphohydrolase (3.1.3.7) | H2O + adenosine 3',5'-bismonophosphate(4-) -> AMP(2-) + phosphate | peroxisome | - | KAH2065317.1 or KAH2075499.1 | -
UF00656_X: acyl-CoA oxidase (1.3.3.6) | dioxygen + octanoyl-CoA(4-) -> (2E)-octenoyl-CoA + hydrogen peroxide | peroxisome | 1.3.3.6 | KAH2077118.1 | -
UF00793_x: NADH:ferricytochrome-b5 oxidoreductase (1.6.2.2) | 2 ferricytochrome b5 + NADH(2-) <-> 2 ferrocytochrome b5 + H+ + NAD(1-) | peroxisome | - | KAH2089309.1 or KAH2067820.1 | -
UF00523_x: 4-Hydroxyphenylacetaldehyde:NAD+ oxidoreductase (1.2.1.5|1.2.1.29|1.2.1.53) | (4-hydroxyphenyl)acetaldehyde + H2O + NAD(1-) -> (4-hydroxyphenyl)acetate + 2 H+ + NADH(2-) | peroxisome | - | KAH2083639.1 or KAH2078982.1 or KAH2081508.1 or KAH2065555.1 or KAH2069909.1 | -
UF00521_x: 4-Hydroxyphenylacetaldehyde:NADP+ oxidoreductase (1.2.1.5) | (4-hydroxyphenyl)acetate + 2 H+ + NADPH(4-) -> (4-hydroxyphenyl)acetaldehyde + H2O + NADP(3-) | peroxisome | - | KAH2083639.1 or KAH2078982.1 or KAH2081508.1 or KAH2065555.1 or KAH2069909.1 | -
UF00251_X: Isocitrate:NADP+ oxidoreductase (decarboxylating) (1.1.1.42) | isocitric acid + NADP(3-) -> 2-oxoglutarate + CO2 + NADPH(4-) | peroxisome | 1.1.1.42 | KAH2075867.1 | -
UF00736_x: L-glutamate:NADP+ oxidoreductase (deaminating) (1.4.1.3|1.4.1.4|1.4.1.13) | 2-oxoglutarate + H+ + NADPH(4-) + ammonium -> L-glutamate + H2O + NADP(3-) | peroxisome | - | KAH2073489.1 | -
UF00730_x: L-glutamate:NAD+ oxidoreductase (deaminating) (1.4.1.2|1.4.1.3) | L-glutamate + H2O + NAD(1-) -> 2-oxoglutarate + H+ + NADH(2-) + ammonium | peroxisome | - | KAH2075255.1 | -
UF00246_x: (S)-Malate:NADP+ oxidoreductase(oxaloacetate-decarboxylating) (1.1.1.40) | (S)-malate + NADP(3-) -> CO2 + NADPH(4-) + pyruvate | peroxisome | - | KAH2073584.1 | -
UF00006_x: alcohol dehydrogenase (1.1.1.-)_1_1_1_1_1_0_1_1_0_0_0_1_1_0_0_0_1_1_0_0_0_1_1_0_0 | veratraldehyde + H+ + NADPH(4-) -> veratryl alcohol + NADP(3-) | peroxisome | - | - | -